Pathway: Vancomycin resistance - Chlamydia psittaci MN
KEGG pathway cpsi01502
Organism: Chlamydia psittaci MN (Prokaryotes > Bacteria > Chlamydiota > Chlamydia)
Genes are placed on KEGG's reference pathway by orthology. The organism may not use every step.
Class: Human Diseases > Drug resistance: antimicrobial

[Genes]
- B599_0920: glycosyl transferase 4 family protein [K01000; EC 2.7.8.13]
- murC (B599_0915): UDP-N-acetylmuramate--alanine ligase [K01921; EC 6.3.2.4]
- murF (B599_0922): UDP-N-acetylmuramoyl-tripeptide--D-alanyl-D-alanine ligase family protein [K01929; EC 6.3.2.10]
- B599_0916: glycosyltransferase family 28 C-terminal domain protein [K02563; EC 2.4.1.227]
